AGORA2 Klebsiella pneumoniae subsp pneumoniae KPNIH9: Biotin metabolism
Organism: Klebsiella pneumoniae subsp pneumoniae KPNIH9
19 reactions and 17 genes.
Reactions are grouped by the subsystem they have in other AGORA2 strains.

1. 8-amino-7-oxononanoate synthase, EC 2.3.1.47
   L-alanine + proton + Pimeloyl-CoA ⇌ 8-Amino-7-oxononanoate + Carbon dioxide + Coenzyme A  (cytoplasm)

2. adenosylmethionine-8-amino-7-oxononanoate transaminase, EC 2.6.1.62
   8-Amino-7-oxononanoate + S-Adenosyl-L-methionine ⇌ S-Adenosyl-4-methylthio-2-oxobutanoate + 7,8-Diaminononanoate  (cytoplasm)
   Genes: 1094169.3.418.peg or 1094169.3.629.peg

3. dethiobiotin synthase, EC 6.3.3.3
   ATP + Carbon dioxide + 7,8-Diaminononanoate → ADP + Dethiobiotin + 3 proton + hydrogenphosphate  (cytoplasm)
   Genes: 1094169.3.1869.peg or 1094169.3.414.peg

4. Biotin synthase, EC 2.8.1.6
   S-Adenosyl-L-methionine + Dethiobiotin + Sulfur → Biotin + 5-Deoxyadenosine + proton + L-methionine  (cytoplasm)
   Genes: 1094169.3.417.peg

5. Biotin-amide amidohydrolase
   Biotin amide + Water ⇌ Biotin + Ammonium  (cytoplasm)
   Genes: WP_002883011.1 or KPNIH9_RS07925 or KPNIH9_RS11480

6. Biotin sulfoxide reductase, EC 1.-.-.-
   d-biotin d-sulfoxide + proton + Nicotinamide adenine dinucleotide - reduced → Biotin + Water + Nicotinamide adenine dinucleotide  (cytoplasm)
   Genes: KPNIH9_RS01880 or WP_004151652.1 or WP_004152428.1 or KPNIH9_RS24885

7. Biotin sulfoxide reductase, EC 1.-.-.-
   d-biotin d-sulfoxide + proton + Nicotinamide adenine dinucleotide phosphate - reduced → Biotin + Water + Nicotinamide adenine dinucleotide phosphate  (cytoplasm)
   Genes: KPNIH9_RS24885 or WP_004152428.1 or WP_004151652.1 or KPNIH9_RS01880

8. biotin-carboxyl-carrier-protein:carbon-dioxide ligase (ADP-forming)
   Holocarboxylase (biotin covalent bound to Lys residue of apoC) + ATP + Bicarbonate → ADP + Carboxybiotin-carboxyl-carrier protein + proton + hydrogenphosphate  (cytoplasm)
   Genes: (KPNIH9_RS00555 and KPNIH9_RS22995 and KPNIH9_RS23000 and unknown gene) or WP_004143002.1

9. Biotinidase (Biotin), EC 3.5.1.12
   Biocytin + Water → Biotin + L-lysine  (cytoplasm)
   Genes: KPNIH9_RS11480 or KPNIH9_RS07925 or WP_002883011.1

10. Malonyl-CoA methyltransferase BioC, EC 2.1.1.197
   S-Adenosyl-L-methionine + Malonyl-CoA → S-Adenosyl-L-homocysteine + Malonyl-CoA methyl ester  (cytoplasm)

11. Malonyl-CoA condensation catalyzed by FabH
   proton + Malonyl-[acyl-carrier protein] + Malonyl-CoA methyl ester → 3-ketoglutaryl-ACP methyl ester + Carbon dioxide + Coenzyme A  (cytoplasm)

12. 3-ketoacyl-ACP-reductase (FabG)
   3-ketoglutaryl-ACP methyl ester + proton + Nicotinamide adenine dinucleotide phosphate - reduced → 3-hydroxyglutaryl-ACP methyl ester + Nicotinamide adenine dinucleotide phosphate  (cytoplasm)

13. 3-hydroxyacyl-ACP-dehydratase (FabZ)
   3-hydroxyglutaryl-ACP methyl ester → Enoylglutaryl-ACP methyl ester + Water  (cytoplasm)

14. Enoyl-ACP-reductase (FabI)
   Enoylglutaryl-ACP methyl ester + proton + Nicotinamide adenine dinucleotide phosphate - reduced → Glutaryl-ACP methyl ester + Nicotinamide adenine dinucleotide phosphate  (cytoplasm)

15. Glutaryl-ACP condensation catalyzed by FabB or FabF
   Glutaryl-ACP methyl ester + proton + Malonyl-[acyl-carrier protein] → 3-ketopimeloyl-ACP methyl ester + acyl carrier protein + Carbon dioxide  (cytoplasm)

16. 3-ketoacyl-ACP-reductase (FabG)
   3-ketopimeloyl-ACP methyl ester + proton + Nicotinamide adenine dinucleotide phosphate - reduced → 3-hydroxypimeloyl-ACP methyl ester + Nicotinamide adenine dinucleotide phosphate  (cytoplasm)

17. 3-hydroxyacyl-ACP-dehydratase (FabZ)
   3-hydroxypimeloyl-ACP methyl ester → Enoylpimeloyl-ACP methyl ester + Water  (cytoplasm)

18. Enoyl-ACP-reductase (FabI)
   Enoylpimeloyl-ACP methyl ester + proton + Nicotinamide adenine dinucleotide phosphate - reduced → Nicotinamide adenine dinucleotide phosphate + Pimeloyl-ACP methyl ester  (cytoplasm)

19. Cleavage of ester from pimeloyl-ACP methyl ester (BioH), EC 3.1.1.85
   Water + Pimeloyl-ACP methyl ester → proton + methanol + Pimeloyl-ACP  (cytoplasm)
   Genes: 1094169.3.2334_4.peg